Desulfovibrio_1 (cgj-tang/MAMBO_MCMC_run): Starch and sucrose metabolism
Organism: Nitratidesulfovibrio vulgaris DP4
7 reactions and 6 genes.
The model file names no subsystems; reactions are grouped by the subsystem or pathway that their identifiers have in BiGG, VMH, KEGG or MetaCyc, so a group may be only a fragment of its pathway.

reaction | equation | compartment | EC | gene rule | PMID
rxn01134_c0: Maltose alpha-D-glucosylmutase | Maltose <=> TRHL | cytosol_0 | 5.4.99.16 | fig|391774.8.peg.2052 | -
rxn01215_c0: 3 phospho D glyceroyl phosphate alpha D glucose 1 phosphate 6 phosphotransferase | H+ + Glucose-1-phosphate + 1,3-Bisphospho-D-glycerate <=> 3-Phosphoglycerate + alpha-D-glucose-1,6-biphosphate | cytosol_0 | 2.7.1.106 | fig|391774.8.peg.1364 | -
rxn08126_c0: Amylomaltase (maltotriose) | Maltose + Amylotriose <=> D-Glucose + Maltotetraose | cytosol_0 | 2.4.1.25, 2.4.1.8, 3.2.1.20 | fig|391774.8.peg.394 | -
rxn08127_c0: Amylomaltase (maltotetraose) | Maltose + Maltotetraose <=> D-Glucose + Maltopentaose | cytosol_0 | 2.4.1.25, 2.4.1.8, 3.2.1.20 | fig|391774.8.peg.394 | -
rxn08128_c0: Amylomaltase (maltopentaose) | Maltose + Maltopentaose <=> D-Glucose + Maltohexaose | cytosol_0 | 2.4.1.25, 2.4.1.8, 3.2.1.20 | fig|391774.8.peg.394 | -
rxn00702_c0: CTP alpha D glucose 1 phosphate cytidylyltransferase | CTP + Glucose-1-phosphate <=> PPi + CDP-glucose | cytosol_0 | 2.7.7.33 | fig|391774.8.peg.3106 | -
rxn00700_c0: GTP:alpha-D-glucose-1-phosphate guanylyltransferase | GTP + Glucose-1-phosphate <=> PPi + GDP-glucose | cytosol_0 | 2.7.7.34 | (fig|391774.8.peg.424) or (fig|391774.8.peg.2858) | -

Genes: fig|391774.8.peg.394, fig|391774.8.peg.2052, fig|391774.8.peg.1364, fig|391774.8.peg.3106, fig|391774.8.peg.424, fig|391774.8.peg.2858